One subsystem of AGORA2 Salmonella enterica subsp enterica serovar Dublin str SL1438, a genome-scale metabolic model of Salmonella enterica subsp enterica serovar Dublin str SL1438, version 2.01: 8 reactions and 7 genes.

- N-Acetyl-D-galactosaminyl-1,4-beta-N-acetylneuraminyl-2,3-alpha-D- galactosyl-1,4-beta-D-glucosylceramide + H2O ⇌ N-acetylneuraminate + GA2 in the cytosol. N-Acetyl-D-galactosaminyl-(N-acetylneuraminyl)-D-galactosyl-D-glucosylceramide Hydrolase, encoded by WP_000871552.1 or SEEDSL_RS38075.
- beta-D-Galactosyl-1,4-beta-D-glucosylceramide + N-acetylneuraminate ⇌ alpha-N-acetylneuraminosyl-(2->3)-beta-D-galactosyl-(1->4)-beta-D-glucosylceramide(1-) + H2O in the cytosol. (N-Acetylneuraminyl)-D-galactosyl-D-glucosylceramide hydrolase, encoded by WP_000871552.1 or SEEDSL_RS38075.
- N-acetylneuraminosyl-D-galactosyl-N-acetyl-D-galactosaminyl-(N-acetylneuraminosyl)-D-galactosyl-D-glucosylceramide dianion + H2O → N-acetylneuraminate + ganglioside GM1 in the cytosol. Sialidase, Cytosol (Neu2), encoded by WP_000871552.1 or SEEDSL_RS38075.
- H+ + Palmitoyl-CoA (n-C16:0CoA) + L-serine → (2S)-1-hydroxy-3-oxooctadecan-2-aminium + CO2 + CoA in the cytosol. Serine C-Palmitoyltransferase (EC 2.3.1.50), encoded by WP_000149710.1. KEGG R01281; MetaNetX MNXR104347.
- N-methylethanolaminium phosphate(1-) + S-Adenosyl-L-methionine ⇌ Phosphodimethylethanolamine + S-Adenosyl-L-homocysteine + 2 H+ in the cytosol. S-Adenosyl-L-Methionine:Methylethanolamine Phosphate N-Methyltransferase (EC 2.1.1.103), encoded by WP_000138949.1. KEGG R06868; MetaNetX MNXR105385.
- Phosphodimethylethanolamine + S-Adenosyl-L-methionine ⇌ S-Adenosyl-L-homocysteine + choline phosphate(1-) in the cytosol. S-Adenosyl-L-Methionine:Phosphodimethylethanolamine N-Methyltransferase (EC 2.1.1.103), encoded by WP_000138949.1. KEGG R06869; MetaNetX MNXR105386.
- H2O + sphingomyelin betaine → choline phosphate(1-) + N-acylsphingosine + H+ in the cytosol. Sphingomyelin Phosphodiesterase (EC 3.1.4.12), encoded by SEEDSL_RS26835 or WP_000589384.1.
- N-acylsphingosine + Phosphatidylcholine → diglyceride + sphingomyelin betaine in the cytosol. Sphingomyelin Synthase (Homo Sapiens), encoded by WP_000458887.1. MetaNetX MNXR104453.

Genes: WP_000871552.1, SEEDSL_RS38075, SEEDSL_RS26835, WP_000589384.1, WP_000149710.1, WP_000458887.1, WP_000138949.1

Subsystem: Sphingolipid metabolism